Organism: Escherichia coli (strain 55989 / EAEC)
Category: Metabolite Pathway / Metabolic
Propagated by homology from SMP0641480

## Description
Phospholipids are membrane components in E. coli. The major phospholipids of E. coli are phosphatidylethanolamine, phosphatidylglycerol, and cardiolipin. All phospholipids contain sn-glycerol-3-phosphate esterified with fatty acids at the sn-1 and sn-2 positions. The reaction starts from a glycerone phosphate (dihydroxyacetone phosphate) produced in glycolysis. The glycerone phosphate is transformed into an sn-glycerol 3-phosphate (glycerol 3 phosphate) by NADPH-driven glycerol-3-phosphate dehydrogenase. sn-Glycerol 3-phosphate is transformed to a 1-acyl-sn-glycerol 3-phosphate (lysophosphatidic acid). This can be achieved by an sn-glycerol-3-phosphate acyltransferase that interacts either with a long-chain acyl-CoA or with an acyl-[acp]. The 1-acyl-sn-glycerol 3-phosphate is transformed into a 1,2-diacyl-sn-glycerol 3-phosphate (phosphatidic acid) through a 1-acylglycerol-3-phosphate O-acyltransferase. This compound is then converted into a CPD-diacylglycerol through a CTP phosphatidate cytididyltransferase. CPD-diacylglycerol can be transformed either into an L-1-phosphatidylserine or an L-1-phosphatidylglycerol-phosphate through a phosphatidylserine synthase or a phosphatidylglycerophosphate synthase, respectively. The L-1-phosphatidylserine transforms into L-1-phosphatidylethanolamine through a phosphatidylserine decarboxylase. On the other hand, L-1-phosphatidylglycerol-phosphate gets transformed into an L-1-phosphatidyl-glycerol through a phosphatidylglycerophosphatase. These 2 products combine to produce a cardiolipin and an ethanolamine. The L-1 phosphatidyl-glycerol can also interact with cardiolipin synthase resulting in a glycerol and a cardiolipin.

## References
PMID 19165319

Pathway: Cardiolipin Biosynthesis CL(16:1(9Z)/16:1(9Z)/18:1(9Z)/14:0) (SMP0670354)